Pathway: Metabolic pathways - Halomonas beimenensis (part 5 of 9)
KEGG pathway hbe01100
Organism: Halomonas beimenensis (Prokaryotes > Bacteria > other Gammaproteobacteria > Halomonas)
Derived from the reference map by orthology, which does not show that the pathway is active here.

Reductive citrate cycle (Arnon-Buchanan cycle) (module M00173, partly present):
2. Pyruvate <=> Phosphoenolpyruvate. ATP + Pyruvate + H2O <=> AMP + Phosphoenolpyruvate + Orthophosphate (R00199, EC 2.7.9.2). Catalysed by pyruvate, water dikinase: pps (BEI_2009).
3. Phosphoenolpyruvate <=> Oxaloacetate. Orthophosphate + Oxaloacetate <=> H2O + Phosphoenolpyruvate + CO2 (R00345, EC 4.1.1.31). Catalysed by phosphoenolpyruvate carboxylase: ppc (BEI_1299).
4. Oxaloacetate <=> (S)-Malate. Reaction R00342 (mdh), as in step 10 of module M00009.
5. (S)-Malate <=> Fumarate. Reaction R01082 (BEI_1879, BEI_2049), as in step 9 of module M00009.
6. Fumarate <=> Succinate. Reaction R02164 (sdhA, sdhB, sdhC, sdhD), as in step 8 of module M00009.
7. Succinate <=> Succinyl-CoA. Reaction R00405 (sucD, sucC), as in step 7 of module M00009.
8. Succinyl-CoA <=> 2-Oxoglutarate. Reaction R01197. No gene is listed for this step.
9. 2-Oxoglutarate <=> Isocitrate. Reaction R00267 (BEI_2453, BEI_2688), as in step 3 of module M00009.
10. Isocitrate <=> cis-Aconitate. Reaction R01900 (BEI_3232, acnB), as in step 2 of module M00009.
11. cis-Aconitate <=> Citrate. Reaction R01325 (BEI_3232, acnB), as in step 2 of module M00009.
12. Citrate <=> (3S)-Citryl-CoA. Reaction R01322. No gene is listed for this step.
13. (3S)-Citryl-CoA <=> Oxaloacetate + Acetyl-CoA. Reaction R00354. No gene is listed for this step.

Lysine degradation, bacteria, L-lysine => glutarate => succinate/acetyl-CoA (module M00957, partly present):
1. L-Lysine <=> 5-Aminopentanamide. Reaction R00449. No gene is listed for this step.
2. 5-Aminopentanamide <=> 5-Aminopentanoate. Reaction R02273. No gene is listed for this step.
3. 5-Aminopentanoate <=> 5-Oxopentanoate. 5-Aminopentanoate + 2-Oxoglutarate <=> 5-Oxopentanoate + L-Glutamate (R02274, EC 2.6.1.48). Catalysed by 4-aminobutyrate aminotransferase / (S)-3-amino-2-methylpropionate transaminase / 5-aminovalerate transaminase: gabT.
4. 5-Oxopentanoate <=> Glutarate. 5-Oxopentanoate + NAD+ + H2O <=> Glutarate + NADH + H+ (R02401, EC 1.2.1.20). Catalysed by succinate-semialdehyde dehydrogenase / glutarate-semialdehyde dehydrogenase: gabD1, gabD2, gabD3.
5. Glutarate + 2-Oxoglutarate <=> (S)-2-Hydroxyglutarate + Succinate. Glutarate + 2-Oxoglutarate + Oxygen <=> (S)-2-Hydroxyglutarate + Succinate + CO2 (R12216, EC 1.14.11.64). Catalysed by glutarate dioxygenase: csiD (BEI_0618).
6. (S)-2-Hydroxyglutarate <=> 2-Oxoglutarate. (S)-2-Hydroxyglutarate + Quinone <=> 2-Oxoglutarate + Hydroquinone (R12217, EC 1.1.5.13). Catalysed by (S)-2-hydroxyglutarate dehydrogenase: lhgO (BEI_0619).
7. From the product of step 4: Glutarate <=> Glutaryl-CoA. Glutarate + Succinyl-CoA <=> Glutaryl-CoA + Succinate (R13035, EC 2.8.3.-). Catalysed by glutaryl-CoA transferase: BEI_2011.
8. Glutaryl-CoA <=> Crotonoyl-CoA. Glutaryl-CoA + Electron-transferring flavoprotein <=> Crotonoyl-CoA + Reduced electron-transferring flavoprotein + CO2 (R02488, EC 1.3.8.6). Catalysed by glutaryl-CoA dehydrogenase: BEI_2012.
9. Crotonoyl-CoA <=> (S)-3-Hydroxybutanoyl-CoA. Reaction R03026 (BEI_1077, BEI_2550, fadB), as in step 26 of module M00087.
10. (S)-3-Hydroxybutanoyl-CoA <=> Acetoacetyl-CoA. Reaction R01975 (fadB), as in step 27 of module M00087.
11. Acetoacetyl-CoA <=> Acetyl-CoA. Reaction R00238 (BEI_0190, BEI_2253, BEI_2281, fadA, BEI_2299), as in step 28 of module M00087.

C5 isoprenoid biosynthesis, non-mevalonate pathway (module M00096, partly present):
1. D-Glyceraldehyde 3-phosphate + Pyruvate <=> 1-Deoxy-D-xylulose 5-phosphate. Pyruvate + D-Glyceraldehyde 3-phosphate <=> 1-Deoxy-D-xylulose 5-phosphate + CO2 (R05636, EC 2.2.1.7). Catalysed by 1-deoxy-D-xylulose-5-phosphate synthase: dxs (BEI_0054).
2. 1-Deoxy-D-xylulose 5-phosphate <=> 2-C-Methyl-D-erythritol 4-phosphate. 2-C-Methyl-D-erythritol 4-phosphate + NADP+ <=> 1-Deoxy-D-xylulose 5-phosphate + NADPH + H+ (R05688, EC 1.1.1.267). Catalysed by 1-deoxy-D-xylulose-5-phosphate reductoisomerase: dxr (BEI_3212).
3. 2-C-Methyl-D-erythritol 4-phosphate <=> 4-(Cytidine 5'-diphospho)-2-C-methyl-D-erythritol. 2-C-Methyl-D-erythritol 4-phosphate + CTP <=> 4-(Cytidine 5'-diphospho)-2-C-methyl-D-erythritol + Diphosphate (R05633, EC 2.7.7.60). Catalysed by 2-C-methyl-D-erythritol 4-phosphate cytidylyltransferase: ispD (BEI_2898).
4. 4-(Cytidine 5'-diphospho)-2-C-methyl-D-erythritol <=> 2-Phospho-4-(cytidine 5'-diphospho)-2-C-methyl-D-erythritol. 4-(Cytidine 5'-diphospho)-2-C-methyl-D-erythritol + ATP <=> 2-Phospho-4-(cytidine 5'-diphospho)-2-C-methyl-D-erythritol + ADP (R05634, EC 2.7.1.148). Catalysed by 4-diphosphocytidyl-2-C-methyl-D-erythritol kinase: ispE (BEI_1095).
5. 2-Phospho-4-(cytidine 5'-diphospho)-2-C-methyl-D-erythritol <=> 2-C-Methyl-D-erythritol 2,4-cyclodiphosphate. 2-Phospho-4-(cytidine 5'-diphospho)-2-C-methyl-D-erythritol <=> 2-C-Methyl-D-erythritol 2,4-cyclodiphosphate + CMP (R05637, EC 4.6.1.12). Catalysed by 2-C-methyl-D-erythritol 2,4-cyclodiphosphate synthase: ispF (BEI_2897).
6. 2-C-Methyl-D-erythritol 2,4-cyclodiphosphate <=> 1-Hydroxy-2-methyl-2-butenyl 4-diphosphate. 2-C-Methyl-D-erythritol 2,4-cyclodiphosphate + 2 Reduced ferredoxin <=> 1-Hydroxy-2-methyl-2-butenyl 4-diphosphate + H2O + 2 Oxidized ferredoxin (R08689, EC 1.17.7.1). Catalysed by (E)-4-hydroxy-3-methylbut-2-enyl-diphosphate synthase: gcpE (BEI_0413). Alternatively: 1-Hydroxy-2-methyl-2-butenyl 4-diphosphate + H2O + Oxidized flavodoxin <=> 2-C-Methyl-D-erythritol 2,4-cyclodiphosphate + Reduced flavodoxin (R10859, EC 1.17.7.3). Catalysed by (E)-4-hydroxy-3-methylbut-2-enyl-diphosphate synthase: gcpE.
7. 1-Hydroxy-2-methyl-2-butenyl 4-diphosphate <=> Isopentenyl diphosphate. 1-Hydroxy-2-methyl-2-butenyl 4-diphosphate + 2 Reduced ferredoxin + 2 H+ <=> Isopentenyl diphosphate + 2 Oxidized ferredoxin + H2O (R05884, EC 1.17.7.4). Catalysed by 4-hydroxy-3-methylbut-2-en-1-yl diphosphate reductase: ispH (BEI_3335).
8. Isopentenyl diphosphate <=> Dimethylallyl diphosphate. Reaction R01123. No gene is listed for this step.

Pimeloyl-ACP biosynthesis, BioC-BioH pathway, malonyl-ACP => pimeloyl-ACP (module M00572, partly present):
1. Malonyl-[acyl-carrier protein] <=> Malonyl-[acp] methyl ester. S-Adenosyl-L-methionine + Malonyl-[acyl-carrier protein] <=> S-Adenosyl-L-homocysteine + Malonyl-[acp] methyl ester (R09543, EC 2.1.1.197). Catalysed by malonyl-CoA O-methyltransferase: bioC (BEI_2237).
2. Malonyl-[acp] methyl ester <=> 3-Ketoglutaryl-[acp] methyl ester. Malonyl-[acp] methyl ester + Malonyl-[acyl-carrier protein] <=> 3-Ketoglutaryl-[acp] methyl ester + CO2 + Acyl-carrier protein (R10115, EC 2.3.1.179, 2.3.1.41). Catalysed by 3-oxoacyl-[acyl-carrier-protein] synthase I: fabB; 3-oxoacyl-[acyl-carrier-protein] synthase II: fabF.
3. 3-Ketoglutaryl-[acp] methyl ester <=> 3-Hydroxyglutaryl-[acp] methyl ester. 3-Ketoglutaryl-[acp] methyl ester + NADPH + H+ <=> 3-Hydroxyglutaryl-[acp] methyl ester + NADP+ (R10116, EC 1.1.1.100). Catalysed by 3-oxoacyl-[acyl-carrier protein] reductase: fabG1, fabG2.
4. 3-Hydroxyglutaryl-[acp] methyl ester <=> Enoylglutaryl-[acp] methyl ester. 3-Hydroxyglutaryl-[acp] methyl ester <=> Enoylglutaryl-[acp] methyl ester + H2O (R10117, EC 4.2.1.59). Catalysed by 3-hydroxyacyl-[acyl-carrier-protein] dehydratase: fabZ.
5. Enoylglutaryl-[acp] methyl ester <=> Glutaryl-[acp] methyl ester. Reaction R10118. No gene is listed for this step.
6. Glutaryl-[acp] methyl ester <=> 3-Ketopimeloyl-[acp] methyl ester. Glutaryl-[acp] methyl ester + Malonyl-[acyl-carrier protein] <=> 3-Ketopimeloyl-[acp] methyl ester + CO2 + Acyl-carrier protein (R10119, EC 2.3.1.179, 2.3.1.41). Catalysed by 3-oxoacyl-[acyl-carrier-protein] synthase I: fabB; 3-oxoacyl-[acyl-carrier-protein] synthase II: fabF.
7. 3-Ketopimeloyl-[acp] methyl ester <=> 3-Hydroxypimeloyl-[acp] methyl ester. 3-Ketopimeloyl-[acp] methyl ester + NADPH + H+ <=> 3-Hydroxypimeloyl-[acp] methyl ester + NADP+ (R10120, EC 1.1.1.100). Catalysed by 3-oxoacyl-[acyl-carrier protein] reductase: fabG1, fabG2.
8. 3-Hydroxypimeloyl-[acp] methyl ester <=> Enoylpimeloyl-[acp] methyl ester. 3-Hydroxypimeloyl-[acp] methyl ester <=> Enoylpimeloyl-[acp] methyl ester + H2O (R10121, EC 4.2.1.59). Catalysed by 3-hydroxyacyl-[acyl-carrier-protein] dehydratase: fabZ.
9. Enoylpimeloyl-[acp] methyl ester <=> Pimeloyl-[acyl-carrier protein] methyl ester. Reaction R10122. No gene is listed for this step.
10. Pimeloyl-[acyl-carrier protein] methyl ester <=> Pimeloyl-[acyl-carrier protein]. Pimeloyl-[acyl-carrier protein] methyl ester + H2O <=> Pimeloyl-[acyl-carrier protein] + Methanol (R09725, EC 3.1.1.85). Catalysed by pimeloyl-[acyl-carrier protein] methyl ester esterase: bioH (BEI_2236).

Thiamine biosynthesis, prokaryotes, AIR (+ DXP/glycine) => TMP/TPP (module M00895, partly present):
1. Sulfur-carrier protein <=> Adenylyl-[sulfur-carrier protein]. Reaction R07459. No gene is listed for this step.
2. Adenylyl-[sulfur-carrier protein] <=> Thiocarboxy-[sulfur-carrier protein]. [Enzyme]-S-sulfanylcysteine + Adenylyl-[sulfur-carrier protein] + Reduced acceptor <=> AMP + Thiocarboxy-[sulfur-carrier protein] + [Enzyme]-cysteine + Acceptor (R07461, EC 2.8.1.4). Catalysed by tRNA uracil 4-sulfurtransferase: thiI (BEI_1601).
3. New starting compound: Glycine <=> Iminoglycine. Glycine + Oxygen <=> Iminoglycine + Hydrogen peroxide (R07463, EC 1.4.3.19). Catalysed by glycine oxidase: thiO1 (BEI_2587), thiO2 (BEI_3330).
4. 1-Deoxy-D-xylulose 5-phosphate + Iminoglycine + Thiocarboxy-[sulfur-carrier protein] <=> 2-[(2R,5Z)-2-Carboxy-4-methylthiazol-5(2H)-ylidene]ethyl phosphate. 1-Deoxy-D-xylulose 5-phosphate + Iminoglycine + Thiocarboxy-[sulfur-carrier protein] <=> 2-[(2R,5Z)-2-Carboxy-4-methylthiazol-5(2H)-ylidene]ethyl phosphate + Sulfur-carrier protein + 2 H2O (R10247, EC 2.8.1.10). Catalysed by thiazole synthase: thiG1 (BEI_0101), thiG2 (BEI_2568).
5. 2-[(2R,5Z)-2-Carboxy-4-methylthiazol-5(2H)-ylidene]ethyl phosphate <=> 2-(2-Carboxy-4-methylthiazol-5-yl)ethyl phosphate. Reaction R09977. No gene is listed for this step.
6. New starting compound: Aminoimidazole ribotide <=> 4-Amino-2-methyl-5-(phosphooxymethyl)pyrimidine. Aminoimidazole ribotide + S-Adenosyl-L-methionine <=> 4-Amino-2-methyl-5-(phosphooxymethyl)pyrimidine + 5'-Deoxyadenosine + L-Methionine + Formate + CO (R03472, EC 4.1.99.17). Catalysed by phosphomethylpyrimidine synthase: thiC (BEI_2563).
7. 4-Amino-2-methyl-5-(phosphooxymethyl)pyrimidine <=> 4-Amino-5-hydroxymethyl-2-methylpyrimidine diphosphate. Reaction R04509 (thiD1, thiD2), as in step 3 of module M00899.
8. 4-Amino-5-hydroxymethyl-2-methylpyrimidine diphosphate + 2-(2-Carboxy-4-methylthiazol-5-yl)ethyl phosphate <=> Thiamin monophosphate. 4-Amino-5-hydroxymethyl-2-methylpyrimidine diphosphate + 2-(2-Carboxy-4-methylthiazol-5-yl)ethyl phosphate <=> Thiamin monophosphate + Diphosphate + CO2 (R10712, EC 2.5.1.3). Catalysed by thiamine-phosphate pyrophosphorylase: thiE.
9. Thiamin monophosphate <=> Thiamin diphosphate. ATP + Thiamin monophosphate <=> ADP + Thiamin diphosphate (R00617, EC 2.7.4.16). Catalysed by thiamine-monophosphate kinase: thiL (BEI_2851).

PreQ1 biosynthesis, GTP => 7-Aminomethyl-7-deazaguanine (module M00988, partly present):
1. GTP <=> Formamidopyrimidine nucleoside triphosphate. Reaction R00428 (BEI_2230, BEI_1336), as in step 1 of module M00126.
2. Formamidopyrimidine nucleoside triphosphate <=> 2,5-Diaminopyrimidine nucleoside triphosphate. Reaction R05046 (BEI_2230, BEI_1336), as in step 2 of module M00126.
3. 2,5-Diaminopyrimidine nucleoside triphosphate <=> 2,5-Diamino-6-(5'-triphosphoryl-3',4'-trihydroxy-2'-oxopentyl)-amino-4-oxopyrimidine. Reaction R05048 (BEI_2230, BEI_1336), as in step 3 of module M00126.
4. 2,5-Diamino-6-(5'-triphosphoryl-3',4'-trihydroxy-2'-oxopentyl)-amino-4-oxopyrimidine <=> 7,8-Dihydroneopterin 3'-triphosphate. Reaction R04639 (BEI_2230, BEI_1336), as in step 4 of module M00126.
5. 7,8-Dihydroneopterin 3'-triphosphate <=> 6-Carboxy-5,6,7,8-tetrahydropterin. Reaction R09959. No gene is listed for this step.
6. 6-Carboxy-5,6,7,8-tetrahydropterin <=> 7-Carboxy-7-carbaguanine. 6-Carboxy-5,6,7,8-tetrahydropterin <=> 7-Carboxy-7-carbaguanine + Ammonia (R10002, EC 4.3.99.3). Catalysed by 7-carboxy-7-deazaguanine synthase: BEI_1994.
7. 7-Carboxy-7-carbaguanine <=> 7-Cyano-7-carbaguanine. 2 ATP + Ammonia + 7-Carboxy-7-carbaguanine <=> 2 AMP + 2 Diphosphate + 7-Cyano-7-carbaguanine (R09978, EC 6.3.4.20). Catalysed by 7-cyano-7-deazaguanine synthase: queC (BEI_1993).
8. 7-Cyano-7-carbaguanine <=> 7-Aminomethyl-7-carbaguanine. 7-Aminomethyl-7-carbaguanine + 2 NADP+ <=> 7-Cyano-7-carbaguanine + 2 NADPH + 2 H+ (R07605, EC 1.7.1.13). Catalysed by 7-cyano-7-deazaguanine reductase: queF (BEI_2424).

Formaldehyde assimilation, serine pathway (module M00346, partly present):
1. Glycine <=> L-Serine. Reaction R00945 (glyA1, glyA2), as in step 4 of module M00975.
2. L-Serine <=> Hydroxypyruvate. Reaction R00588. No gene is listed for this step.
3. Hydroxypyruvate <=> D-Glycerate. D-Glycerate + NAD+ <=> Hydroxypyruvate + NADH + H+ (R01388, EC 1.1.1.29, 1.1.1.81). Catalysed by glycerate dehydrogenase: hprA (BEI_1870); glyoxylate/hydroxypyruvate reductase: ghrA (BEI_2961).
4. D-Glycerate <=> 2-Phospho-D-glycerate. D-Glycerate + ATP <=> 2-Phospho-D-glycerate + ADP (R08572, EC 2.7.1.165). Catalysed by glycerate 2-kinase: gck (BEI_3010).
5. 2-Phospho-D-glycerate <=> Phosphoenolpyruvate. Reaction R00658 (BEI_3157), as in step 9 of module M00001.
6. Phosphoenolpyruvate <=> Oxaloacetate. Reaction R00345 (ppc), as in step 3 of module M00173.
7. Oxaloacetate <=> (S)-Malate. Reaction R00342 (mdh), as in step 10 of module M00009.
8. (S)-Malate <=> L-Malyl-CoA. Reaction R01256. No gene is listed for this step.
9. L-Malyl-CoA <=> Glyoxylate. Reaction R00473. No gene is listed for this step.
10. Glyoxylate <=> Glycine. Reaction R00588. No gene is listed for this step.

De novo pyrimidine biosynthesis, glutamine (+ PRPP) => UMP (module M00051, partly present):
1. L-Glutamine <=> Carbamoyl phosphate. 2 ATP + L-Glutamine + HCO3- + H2O <=> 2 ADP + Orthophosphate + L-Glutamate + Carbamoyl phosphate (R00575, EC 6.3.5.5). Catalysed by carbamoyl-phosphate synthase large subunit: carB (BEI_0173), BEI_2156; carbamoyl-phosphate synthase small subunit: carA (BEI_0172).
2. Carbamoyl phosphate <=> N-Carbamoyl-L-aspartate. Carbamoyl phosphate + L-Aspartate <=> Orthophosphate + N-Carbamoyl-L-aspartate (R01397, EC 2.1.3.2). Catalysed by aspartate carbamoyltransferase catalytic subunit: pyrB (BEI_0039).
3. N-Carbamoyl-L-aspartate <=> (S)-Dihydroorotate. (S)-Dihydroorotate + H2O <=> N-Carbamoyl-L-aspartate (R01993, EC 3.5.2.3). Catalysed by dihydroorotase: BEI_1714.
4. (S)-Dihydroorotate <=> Orotate. (S)-Dihydroorotate + Quinone <=> Orotate + Hydroquinone (R01868, EC 1.3.5.2). Catalysed by dihydroorotate dehydrogenase: BEI_2438.
5. Orotate + 5-Phospho-alpha-D-ribose 1-diphosphate <=> Orotidine 5'-phosphate. Orotidine 5'-phosphate + Diphosphate <=> Orotate + 5-Phospho-alpha-D-ribose 1-diphosphate (R01870, EC 2.4.2.10). Catalysed by orotate phosphoribosyltransferase: pyrE (BEI_3724).
6. Orotidine 5'-phosphate <=> UMP. Orotidine 5'-phosphate <=> UMP + CO2 (R00965, EC 4.1.1.23). Catalysed by orotidine-5'-phosphate decarboxylase: pyrF (BEI_1498).

NAD biosynthesis, tryptophan => quinolinate => NAD (module M00912, partly present):
1. L-Tryptophan <=> L-Formylkynurenine. L-Tryptophan + Oxygen <=> L-Formylkynurenine (R00678, EC 1.13.11.11). Catalysed by tryptophan 2,3-dioxygenase: BEI_0473.
2. L-Formylkynurenine <=> L-Kynurenine. L-Formylkynurenine + H2O <=> Formate + L-Kynurenine (R01959, EC 3.5.1.9). Catalysed by arylformamidase: BEI_0575, BEI_0592.
3. L-Kynurenine <=> 3-Hydroxy-L-kynurenine. Reaction R01960. No gene is listed for this step.
4. 3-Hydroxy-L-kynurenine <=> 3-Hydroxyanthranilate. 3-Hydroxy-L-kynurenine + H2O <=> 3-Hydroxyanthranilate + L-Alanine (R02668, EC 3.7.1.3). Catalysed by kynureninase: BEI_0591.
5. 3-Hydroxyanthranilate <=> 2-Amino-3-carboxymuconate semialdehyde. Reaction R02665. No gene is listed for this step.
6. 2-Amino-3-carboxymuconate semialdehyde <=> Quinolinate. Quinolinate + H2O <=> 2-Amino-3-carboxymuconate semialdehyde (R04293). Non-enzymatic.
7. Quinolinate <=> Nicotinate D-ribonucleotide. Reaction R03348 (nadC), as in step 3 of module M00115.
8. Nicotinate D-ribonucleotide <=> Deamino-NAD+. Reaction R03005 (nadD, nadM), as in step 4 of module M00115.
9. Deamino-NAD+ <=> NAD+. Reaction R00257 (BEI_3328), as in step 5 of module M00115.

Tyrosine degradation, tyrosine => homogentisate (module M00044, partly present):
1. L-Tyrosine <=> 3-(4-Hydroxyphenyl)pyruvate. L-Tyrosine + 2-Oxoglutarate <=> 3-(4-Hydroxyphenyl)pyruvate + L-Glutamate (R00734, EC 2.6.1.1, 2.6.1.9). Catalysed by aspartate aminotransferase: aspC (BEI_2102); histidinol-phosphate aminotransferase: hisC, BEI_1709.
2. 3-(4-Hydroxyphenyl)pyruvate <=> Homogentisate. 3-(4-Hydroxyphenyl)pyruvate + Oxygen <=> Homogentisate + CO2 (R02521, EC 1.13.11.27). Catalysed by 4-hydroxyphenylpyruvate dioxygenase: BEI_2086.
3. Homogentisate <=> 4-Maleylacetoacetate. Homogentisate + Oxygen <=> 4-Maleylacetoacetate (R02519, EC 1.13.11.5). Catalysed by homogentisate 1,2-dioxygenase: BEI_0044.
4. 4-Maleylacetoacetate <=> 4-Fumarylacetoacetate (R03181, EC 5.2.1.2). Catalysed by maleylacetoacetate isomerase: nagL (BEI_0042).
5. 4-Fumarylacetoacetate <=> Acetoacetate + Fumarate. Acetoacetate + Fumarate <=> 4-Fumarylacetoacetate + H2O (R01364, EC 3.7.1.2). Catalysed by fumarylacetoacetate (FAA) hydrolase: faaH (BEI_0043).

Pyrimidine degradation, uracil => beta-alanine, thymine => 3-aminoisobutanoate (module M00046, partly present):
1. Uracil <=> 5,6-Dihydrouracil. Reaction R00978 or R00977. No gene is listed for this step.
2. 5,6-Dihydrouracil <=> 3-Ureidopropionate. 5,6-Dihydrouracil + H2O <=> 3-Ureidopropionate (R02269, EC 3.5.2.2). Catalysed by dihydropyrimidinase: BEI_3015.
3. 3-Ureidopropionate <=> beta-Alanine. 3-Ureidopropionate + H2O <=> beta-Alanine + CO2 + Ammonia (R00905, EC 3.5.1.6). Catalysed by beta-ureidopropionase / N-carbamoyl-L-amino-acid hydrolase: pydC (BEI_0322).
4. New starting compound: Thymine <=> (R)-5,6-Dihydrothymine. Reaction R01415 or R11026. No gene is listed for this step.
5. (R)-5,6-Dihydrothymine <=> (R)-3-Ureidoisobutyrate. (R)-5,6-Dihydrothymine + H2O <=> (R)-3-Ureidoisobutyrate (R03055, EC 3.5.2.2). Catalysed by dihydropyrimidinase: BEI_3015.
6. (R)-3-Ureidoisobutyrate <=> (R)-3-Amino-2-methylpropanoate. (R)-3-Ureidoisobutyrate + H2O <=> (R)-3-Amino-2-methylpropanoate + CO2 + Ammonia (R04666, EC 3.5.1.6). Catalysed by beta-ureidopropionase / N-carbamoyl-L-amino-acid hydrolase: pydC.

Assimilatory sulfate reduction, sulfate => H2S (module M00176, partly present):
1. Sulfate <=> Adenylyl sulfate. ATP + Sulfate <=> Diphosphate + Adenylyl sulfate (R00529, EC 2.7.7.4). Catalysed by sulfate adenylyltransferase subunit 1: cysN (BEI_2802); sulfate adenylyltransferase subunit 2: cysD (BEI_2804).
2. Adenylyl sulfate <=> 3'-Phosphoadenylyl sulfate. ATP + Adenylyl sulfate <=> ADP + 3'-Phosphoadenylyl sulfate (R00509, EC 2.7.1.25). Catalysed by adenylylsulfate kinase: cysC (BEI_1700).
3. 3'-Phosphoadenylyl sulfate <=> Sulfite. Thioredoxin + 3'-Phosphoadenylyl sulfate <=> Thioredoxin disulfide + Sulfite + Adenosine 3',5'-bisphosphate (R02021, EC 1.8.4.8). Catalysed by phosphoadenosine phosphosulfate reductase: cysH (BEI_0893).
4. Sulfite <=> Hydrogen sulfide. Hydrogen sulfide + 3 NADP+ + 3 H2O <=> Sulfite + 3 NADPH + 3 H+ (R00858, EC 1.8.1.2). Catalysed by sulfite reductase (NADPH) hemoprotein beta-component: cysI (BEI_1816).

Purine degradation, xanthine => urea (module M00546, partly present):
1. Xanthine <=> Urate. Reaction R02103 (yagR, yagS, xdhA, xdhB2, yagT), as in step 7 of module M00958.
2. Urate <=> 5-Hydroxyisourate. Reaction R02106 or R09514. No gene is listed for this step.
3. 5-Hydroxyisourate <=> 5-Hydroxy-2-oxo-4-ureido-2,5-dihydro-1H-imidazole-5-carboxylate. 5-Hydroxyisourate + H2O <=> 5-Hydroxy-2-oxo-4-ureido-2,5-dihydro-1H-imidazole-5-carboxylate (R06601, EC 3.5.2.17). Catalysed by 5-hydroxyisourate hydrolase: uraH (BEI_3036).
4. 5-Hydroxy-2-oxo-4-ureido-2,5-dihydro-1H-imidazole-5-carboxylate <=> (S)-Allantoin. 5-Hydroxy-2-oxo-4-ureido-2,5-dihydro-1H-imidazole-5-carboxylate <=> (S)-Allantoin + CO2 (R06604, EC 4.1.1.97). Catalysed by 2-oxo-4-hydroxy-4-carboxy-5-ureidoimidazoline decarboxylase: BEI_3038.
5. (S)-Allantoin <=> Allantoate. (S)-Allantoin + H2O <=> Allantoate (R02425, EC 3.5.2.5). Catalysed by allantoinase: BEI_3028.
6. Allantoate <=> Urea. Reaction R02422. No gene is listed for this step.

Arginine succinyltransferase pathway, arginine => glutamate (module M00879, partly present):
1. L-Arginine <=> N2-Succinyl-L-arginine. Succinyl-CoA + L-Arginine <=> CoA + N2-Succinyl-L-arginine (R00832, EC 2.3.1.109). Catalysed by arginine N-succinyltransferase: astA1 (BEI_0486), astA2 (BEI_0487).
2. N2-Succinyl-L-arginine <=> N2-Succinyl-L-ornithine. N2-Succinyl-L-arginine + 2 H2O <=> N2-Succinyl-L-ornithine + CO2 + 2 Ammonia (R04189, EC 3.5.3.23). Catalysed by succinylarginine dihydrolase: astB (BEI_0490).
3. N2-Succinyl-L-ornithine <=> N-Succinyl-L-glutamate 5-semialdehyde. Reaction R04217. No gene is listed for this step.
4. N-Succinyl-L-glutamate 5-semialdehyde <=> N-Succinyl-L-glutamate. N-Succinyl-L-glutamate 5-semialdehyde + NAD+ + H2O <=> N-Succinyl-L-glutamate + NADH + H+ (R05049, EC 1.2.1.71). Catalysed by succinylglutamic semialdehyde dehydrogenase: astD (BEI_0489).
5. N-Succinyl-L-glutamate <=> L-Glutamate. N-Succinyl-L-glutamate + H2O <=> L-Glutamate + Succinate (R00411, EC 3.5.1.96). Catalysed by succinylglutamate desuccinylase: astE (BEI_0644).

C10-C20 isoprenoid biosynthesis, bacteria (module M00364, partly present):
1. Dimethylallyl diphosphate + Isopentenyl diphosphate <=> Geranyl diphosphate. Dimethylallyl diphosphate + Isopentenyl diphosphate <=> Diphosphate + Geranyl diphosphate (R01658, EC 2.5.1.1). Catalysed by geranylgeranyl diphosphate synthase, type II: ispA (BEI_0053).
2. Geranyl diphosphate + Isopentenyl diphosphate <=> trans,trans-Farnesyl diphosphate. Geranyl diphosphate + Isopentenyl diphosphate <=> Diphosphate + trans,trans-Farnesyl diphosphate (R02003, EC 2.5.1.10). Catalysed by geranylgeranyl diphosphate synthase, type II: ispA.
3. trans,trans-Farnesyl diphosphate + Isopentenyl diphosphate <=> Geranylgeranyl diphosphate. trans,trans-Farnesyl diphosphate + Isopentenyl diphosphate <=> Diphosphate + Geranylgeranyl diphosphate (R02061, EC 2.5.1.29). Catalysed by geranylgeranyl diphosphate synthase, type II: ispA.

GABA biosynthesis, prokaryotes, putrescine => GABA (module M00136, partly present):
1. Putrescine <=> gamma-L-Glutamylputrescine. Reaction R07414. No gene is listed for this step.
2. gamma-L-Glutamylputrescine <=> gamma-Glutamyl-gamma-aminobutyraldehyde. gamma-L-Glutamylputrescine + H2O + Oxygen <=> gamma-Glutamyl-gamma-aminobutyraldehyde + Ammonia + Hydrogen peroxide (R07415, EC 1.4.3.-). Catalysed by gamma-glutamylputrescine oxidase: BEI_1129.
3. gamma-Glutamyl-gamma-aminobutyraldehyde <=> 4-(L-gamma-Glutamylamino)butanoate. gamma-Glutamyl-gamma-aminobutyraldehyde + NAD+ + H2O <=> 4-(L-gamma-Glutamylamino)butanoate + NADH + H+ (R07417, EC 1.2.1.99). Catalysed by 4-(gamma-glutamylamino)butanal dehydrogenase: BEI_0323, BEI_2131, BEI_2757. Alternatively: gamma-Glutamyl-gamma-aminobutyraldehyde + NADP+ + H2O <=> 4-(L-gamma-Glutamylamino)butanoate + NADPH + H+ (R07418, EC 1.2.1.99). Catalysed by 4-(gamma-glutamylamino)butanal dehydrogenase: BEI_0323, BEI_2131, BEI_2757.
4. 4-(L-gamma-Glutamylamino)butanoate <=> 4-Aminobutanoate. Reaction R07419. No gene is listed for this step.

C4-dicarboxylic acid cycle, phosphoenolpyruvate carboxykinase type (module M00170, partly present):
1. Phosphoenolpyruvate <=> Oxaloacetate. Reaction R00345 (ppc), as in step 3 of module M00173.
2. Oxaloacetate <=> L-Aspartate. L-Aspartate + 2-Oxoglutarate <=> Oxaloacetate + L-Glutamate (R00355, EC 2.6.1.1). Catalysed by aspartate aminotransferase: aspC.
3. L-Aspartate <=> Oxaloacetate. Reaction R00355 (aspC), as in step 2 of module M00170.
4. Oxaloacetate <=> Phosphoenolpyruvate. ATP + Oxaloacetate <=> ADP + Phosphoenolpyruvate + CO2 (R00341, EC 4.1.1.49). Catalysed by phosphoenolpyruvate carboxykinase (ATP): BEI_2836.

Denitrification, nitrate => nitrogen (module M00529, partly present):
1. Nitrate <=> Nitrite. Reaction R00798 (narG, narH, nasA, narI), as in step 1 of module M00530.
2. Nitrite <=> Nitric oxide. Reaction R00783 or R00785. No gene is listed for this step.
3. Nitric oxide <=> Nitrous oxide. 2 Nitric oxide + 2 Ferrocytochrome c + 2 H+ <=> Nitrous oxide + 2 Ferricytochrome c + H2O (R00294, EC 1.7.2.5). Catalysed by nitric oxide reductase subunit C: norC (BEI_3590); nitric oxide reductase subunit B: norB (BEI_3589).
4. Nitrous oxide <=> Nitrogen. Nitrogen + 2 Ferricytochrome c + H2O <=> Nitrous oxide + 2 Ferrocytochrome c + 2 H+ (R02804, EC 1.7.2.4). Catalysed by nitrous-oxide reductase: nosZ (BEI_3619).

Isoleucine biosynthesis, pyruvate => 2-oxobutanoate (module M00535, partly present):
1. Pyruvate <=> (R)-2-Methylmalate. Reaction R07399. No gene is listed for this step.
2. (R)-2-Methylmalate <=> 2-Methylmaleate. (R)-2-Methylmalate <=> 2-Methylmaleate + H2O (R03896, EC 4.2.1.35). Catalysed by 3-isopropylmalate/(R)-2-methylmalate dehydratase large subunit: leuC; 3-isopropylmalate/(R)-2-methylmalate dehydratase small subunit: leuD.
3. 2-Methylmaleate <=> D-erythro-3-Methylmalate. 2-Methylmaleate + H2O <=> D-erythro-3-Methylmalate (R03898, EC 4.2.1.35). Catalysed by 3-isopropylmalate/(R)-2-methylmalate dehydratase large subunit: leuC; 3-isopropylmalate/(R)-2-methylmalate dehydratase small subunit: leuD.
4. D-erythro-3-Methylmalate <=> 2-Oxobutanoate. 2-Oxobutanoate + CO2 + NADH + H+ <=> D-erythro-3-Methylmalate + NAD+ (R00994, EC 1.1.1.85). Catalysed by 3-isopropylmalate dehydrogenase: leuB.

Cysteine biosynthesis, methionine => cysteine (module M00609, partly present):
1. L-Methionine <=> S-Adenosyl-L-methionine. Orthophosphate + Diphosphate + S-Adenosyl-L-methionine <=> ATP + L-Methionine + H2O (R00177, EC 2.5.1.6). Catalysed by S-adenosylmethionine synthetase: metK (BEI_3482).
2. S-Adenosyl-L-methionine <=> S-Adenosyl-L-homocysteine. Reaction R10404. No gene is listed for this step.
3. S-Adenosyl-L-homocysteine <=> S-Ribosyl-L-homocysteine. S-Adenosyl-L-homocysteine + H2O <=> S-Ribosyl-L-homocysteine + Adenine (R00194, EC 3.2.2.9). Catalysed by adenosylhomocysteine nucleosidase: mtnN1 (BEI_0546), mtnN2 (BEI_1716).
4. S-Ribosyl-L-homocysteine <=> L-Homocysteine. S-Ribosyl-L-homocysteine <=> (S)-4,5-Dihydroxypentane-2,3-dione + L-Homocysteine (R01291, EC 4.4.1.21). Catalysed by S-ribosylhomocysteine lyase: luxS1 (BEI_1338), luxS2 (BEI_1717).
5. L-Homocysteine <=> L-Cystathionine. Reaction R10305. No gene is listed for this step.
6. L-Cystathionine <=> L-Cysteine. Reaction R01001. No gene is listed for this step.

Tyrosine biosynthesis, chorismate => arogenate => tyrosine (module M00040, partly present):
1. Chorismate <=> Prephenate (R01715, EC 5.4.99.5). Catalysed by chorismate mutase / prephenate dehydratase: BEI_1618.
2. Prephenate <=> L-Arogenate. Reaction R01731. No gene is listed for this step.
3. L-Arogenate <=> L-Tyrosine. L-Arogenate + NAD+ <=> L-Tyrosine + CO2 + NADH + H+ (R00732, EC 1.3.1.43). Catalysed by cyclohexadieny/prephenate dehydrogenase / 3-phosphoshikimate 1-carboxyvinyltransferase: aroA.

Galactose degradation, Leloir pathway, galactose => alpha-D-glucose-1P (module M00632, partly present):
1. D-Galactose <=> alpha-D-Galactose (R10619, EC 5.1.3.3). Catalysed by aldose 1-epimerase: BEI_2043.
2. alpha-D-Galactose <=> alpha-D-Galactose 1-phosphate. Reaction R01092. No gene is listed for this step.
3. alpha-D-Galactose 1-phosphate + UDP-glucose <=> UDP-alpha-D-galactose + D-Glucose 1-phosphate. Reaction R00955. No gene is listed for this step.
4. UDP-alpha-D-galactose <=> UDP-glucose. UDP-glucose <=> UDP-alpha-D-galactose (R00291, EC 5.1.3.2). Catalysed by UDP-glucose 4-epimerase: galE (BEI_1696).

GDP-DDmanHep biosynthesis, sedoheptulose-7P => GDP-DDmanHep (module M01028, partly present):
1. Sedoheptulose 7-phosphate <=> D-glycero-alpha-D-manno-Heptose 7-phosphate (R09769, EC 5.3.1.28). Catalysed by D-sedoheptulose 7-phosphate isomerase: gmhA1, gmhA2.
2. D-glycero-alpha-D-manno-Heptose 7-phosphate <=> D-glycero-alpha-D-manno-Heptose 1,7-bisphosphate. Reaction R09770. No gene is listed for this step.
3. D-glycero-alpha-D-manno-Heptose 1,7-bisphosphate <=> D-glycero-alpha-D-manno-Heptose 1-phosphate. D-glycero-alpha-D-manno-Heptose 1,7-bisphosphate + H2O <=> D-glycero-alpha-D-manno-Heptose 1-phosphate + Orthophosphate (R09771, EC 3.1.3.83). Catalysed by D-glycero-D-manno-heptose 1,7-bisphosphate phosphatase: gmhB.
4. D-glycero-alpha-D-manno-Heptose 1-phosphate <=> GDP-D-glycero-alpha-D-manno-heptose. Reaction R09772. No gene is listed for this step.

Dimethylsulfoniopropionate (DMSP) degradation, demethylation pathway, DMSP => methanethiol (module M00990, partly present):
1. S,S-Dimethyl-beta-propiothetin <=> 3-(Methylthio)propanoate. Reaction R10333. No gene is listed for this step.
2. 3-(Methylthio)propanoate <=> 3-(Methylthio)propanoyl-CoA. ATP + 3-(Methylthio)propanoate + CoA <=> AMP + Diphosphate + 3-(Methylthio)propanoyl-CoA (R10820, EC 6.2.1.44). Catalysed by 3-(methylthio)propionyl---CoA ligase: BEI_1415, BEI_2553.
3. 3-(Methylthio)propanoyl-CoA <=> 3-(Methylthio)acryloyl-CoA. 3-(Methylthio)propanoyl-CoA + Acceptor <=> 3-(Methylthio)acryloyl-CoA + Reduced acceptor (R11130, EC 1.3.99.41). Catalysed by 3-(methylsulfanyl)propanoyl-CoA dehydrogenase: BEI_2248, dmdC (BEI_2554).
4. 3-(Methylthio)acryloyl-CoA <=> Methanethiol + Acetaldehyde. Reaction R10936. No gene is listed for this step.

GDP-Man biosynthesis, Man => GDP-Man (module M01015, partly present):
1. D-Mannose <=> D-Mannose 6-phosphate. Reaction R01326. No gene is listed for this step.
2. D-Mannose 6-phosphate <=> D-Mannose 1-phosphate (R01818, EC 5.4.2.8). Catalysed by phosphomannomutase / phosphoglucomutase: BEI_3245.
3. D-Mannose 1-phosphate <=> GDP-mannose. GTP + D-Mannose 1-phosphate <=> Diphosphate + GDP-mannose (R00885, EC 2.7.7.13). Catalysed by mannose-1-phosphate guanylyltransferase: manC (BEI_1692).

Further reactions:
  3-Oxopropanoate <=> 3-Hydroxypropanoate. 3-Hydroxypropanoate + NADP+ <=> 3-Oxopropanoate + NADPH + H+ (R09289, EC 1.1.1.-). Catalysed by 3-hydroxypropanoate dehydrogenase: rutE (BEI_0309).
